Glycine, serine and threonine metabolism in an organism or community that the file does not name
Subsystem of GCF_964251365.1 (pascalaldo/bigg_models_data), a genome-scale metabolic model of an organism or community that the file does not name. It holds 3 reactions and 2 genes.
The model file names no subsystems; reactions are grouped by the subsystem or pathway that their identifiers have in BiGG, VMH, KEGG or MetaCyc, so a group may be only a fragment of its pathway.

- L-Serine => 2-aminoprop-2-enoate + H2O + H+ in the cytosol. SERDA, encoded by CLOINNGCF_964251365_13965.
- 2-aminoprop-2-enoate + H2O + H+ => Ammonium + Pyruvate in the cytosol. APDH, no gene assigned.
- L-Serine <=> D-Serine in the cytosol. Serine racemase (EC 5.1.1.10, 5.1.1.18), encoded by CLOINNGCF_964251365_18200.